One subsystem of gapseq_com (YunliEricHsieh/IMIC), a genome-scale metabolic model of an organism or community that the file does not name: 3 reactions and 6 genes.
The model file names no subsystems; reactions are grouped by the subsystem or pathway that their identifiers have in BiGG, VMH, KEGG or MetaCyc, so a group may be only a fragment of its pathway.

- Cys-Gly-c0 + H2O-c0 -> Glycine-c0 + L-Cysteine-c0 in the c 8. L-cysteinylglycine dipeptidase, encoded by HLX50_03305 or HLX50_10805.
- H+-c0 + Glycine-c0 + R-S-Alanine-c0 -> H2O-c0 + R-S-Cysteinylglycine-c0 in the c 8. R04951, encoded by HLX50_02140 or HLX50_04245 or HLX50_08315.
- H2O-c0 + R-S-Cysteinylglycine-c0 -> H+-c0 + Glycine-c0 + R-S-Alanine-c0 in the c 8. R04951, encoded by HLX50_10180.

Subsystem: PWY3